Pathway: Ribosome - Geobacter sp. SVR
KEGG pathway gev03010
Organism: Geobacter sp. SVR (Prokaryotes > Bacteria > Thermodesulfobacteriota > Geobacter)
Genes are placed on KEGG's reference pathway by orthology. The organism may not use every step.
Class: Genetic Information Processing > Translation

[Genes]
- GSVR_r00010: 16S ribosomal RNA [K01977]
- GSVR_r00040: 16S ribosomal RNA [K01977]
- GSVR_r00020: 23S ribosomal RNA [K01980]
- GSVR_r00050: 23S ribosomal RNA [K01980]
- GSVR_r00030: 5S ribosomal RNA [K01985]
- GSVR_r00060: 5S ribosomal RNA [K01985]
- GSVR_14330: 30S ribosomal protein S1 [K02945]
- rpsA (GSVR_27720): (GenBank) 30S ribosomal protein S1 [K02945]
- rpsB (GSVR_29930): (GenBank) 30S ribosomal protein S2 [K02967]
- rpsC (GSVR_13710): (GenBank) 30S ribosomal protein S3 [K02982]
- rpsD (GSVR_13900): (GenBank) 30S ribosomal protein S4 [K02986]
- rpsE (GSVR_13820): (GenBank) 30S ribosomal protein S5 [K02988]
- GSVR_14570: hypothetical protein [K02990]
- rpsG (GSVR_13610): (GenBank) 30S ribosomal protein S7 [K02992]
- rpsH (GSVR_13790): (GenBank) 30S ribosomal protein S8 [K02994]
- rpsI (GSVR_39070): (GenBank) 30S ribosomal protein S9 [K02996]
- rpsJ (GSVR_13640): (GenBank) 30S ribosomal protein S10 [K02946]
- rpsK (GSVR_13890): (GenBank) 30S ribosomal protein S11 [K02948]
- rpsL (GSVR_13600): (GenBank) 30S ribosomal protein S12 [K02950]
- rpsM (GSVR_13880): (GenBank) 30S ribosomal protein S13 [K02952]
- rpsZ (GSVR_13780): (GenBank) 30S ribosomal protein S14 type Z [K02954]
- rpsO (GSVR_17550): (GenBank) 30S ribosomal protein S15 [K02956]
- rpsP (GSVR_14770): (GenBank) 30S ribosomal protein S16 [K02959]
- rpsQ (GSVR_13740): (GenBank) 30S ribosomal protein S17 [K02961]
- rpsR (GSVR_14580): (GenBank) 30S ribosomal protein S18 [K02963]
- rpsS (GSVR_13690): (GenBank) 30S ribosomal protein S19 [K02965]
- rpsT (GSVR_21630): (GenBank) 30S ribosomal protein S20 [K02968]
- rpsU2 (GSVR_09030): (GenBank) 30S ribosomal protein S21 2 [K02970]
- rplA (GSVR_13550): (GenBank) 50S ribosomal protein L1 [K02863]
- rplB (GSVR_13680): (GenBank) 50S ribosomal protein L2 [K02886]
- rplC (GSVR_13650): (GenBank) 50S ribosomal protein L3 [K02906]
- rplD (GSVR_13660): (GenBank) 50S ribosomal protein L4 [K02926]
- rplE (GSVR_13770): (GenBank) 50S ribosomal protein L5 [K02931]
- rplF (GSVR_13800): (GenBank) 50S ribosomal protein L6 [K02933]
- rplI (GSVR_14600): (GenBank) 50S ribosomal protein L9 [K02939]
- rplJ (GSVR_13560): (GenBank) 50S ribosomal protein L10 [K02864]
- rplK (GSVR_13540): (GenBank) 50S ribosomal protein L11 [K02867]
- rplL (GSVR_13570): (GenBank) 50S ribosomal protein L7/L12 [K02935]
- rplM (GSVR_39080): (GenBank) 50S ribosomal protein L13 [K02871]
- rplN (GSVR_13750): (GenBank) 50S ribosomal protein L14 [K02874]
- rplO (GSVR_13840): (GenBank) 50S ribosomal protein L15 [K02876]
- rplP (GSVR_13720): (GenBank) 50S ribosomal protein L16 [K02878]
- rplQ (GSVR_13920): (GenBank) 50S ribosomal protein L17 [K02879]
- rplR (GSVR_13810): (GenBank) 50S ribosomal protein L18 [K02881]
- rplS (GSVR_14720): (GenBank) 50S ribosomal protein L19 [K02884]
- rplT (GSVR_25420): (GenBank) 50S ribosomal protein L20 [K02887]
- rplU (GSVR_42000): (GenBank) 50S ribosomal protein L21 [K02888]
- rplV (GSVR_13700): (GenBank) 50S ribosomal protein L22 [K02890]
- rplW (GSVR_13670): (GenBank) 50S ribosomal protein L23 [K02892]
- rplX (GSVR_13760): (GenBank) 50S ribosomal protein L24 [K02895]
- rplY (GSVR_14460): (GenBank) 50S ribosomal protein L25 [K02897]
- rpmA (GSVR_42010): (GenBank) 50S ribosomal protein L27 [K02899]
- rpmB (GSVR_18990): (GenBank) 50S ribosomal protein L28 [K02902]
- rpmC (GSVR_13730): (GenBank) 50S ribosomal protein L29 [K02904]
- rpmD (GSVR_13830): (GenBank) 50S ribosomal protein L30 [K02907]
- rpmE (GSVR_09120): (GenBank) 50S ribosomal protein L31 [K02909]
- rpmF (GSVR_22360): (GenBank) 50S ribosomal protein L32 [K02911]
- rpmG (GSVR_13510): (GenBank) 50S ribosomal protein L33 [K02913]
- rpmI (GSVR_25430): (GenBank) 50S ribosomal protein L35 [K02916]
